SRR9205582.asm1 (Gibbons-Lab/2021_microbiome_course_data): One carbon pool by folate
Organism: an organism or community that the file does not name
3 reactions and 6 genes.
The model file names no subsystems; reactions are grouped by the subsystem or pathway that their identifiers have in BiGG, VMH, KEGG or MetaCyc, so a group may be only a fragment of its pathway.

1. Dihydrofolate reductase (NAD+), EC 1.5.1.3
   7,8-Dihydrofolate + H+ + Nicotinamide adenine dinucleotide - reduced => Nicotinamide adenine dinucleotide + 5,6,7,8-Tetrahydrofolate  (cytosol)
   Genes: k141_707_241 or k141_707_242

2. Glycine cleavage complex, EC 2.1.2.10
   S Aminomethyldihydrolipoylprotein CH6NS2X + 5,6,7,8-Tetrahydrofolate => Dihydrolipolprotein H2S2X + 5,10-Methylenetetrahydrofolate + Ammonium  (cytosol)
   Genes: k141_814_147 or k141_814_149 or (k141_1398_2 and k141_814_149)

3. FGFT_1
   N1-(5-Phospho-D-ribosyl)glycinamide + H2O + 5,10-Methenyltetrahydrofolate => N2-Formyl-N1-(5-phospho-D-ribosyl)glycinamide + 2 H+ + 5,6,7,8-Tetrahydrofolate  (cytosol)
   Genes: k141_1095_3